AGORA2 Streptococcus pneumoniae GA17457: Folate metabolism
Organism: Streptococcus pneumoniae GA17457
24 reactions and 18 genes.

reaction | equation | compartment | EC | gene rule | PMID
4-amino-4-deoxychorismate synthase | chorismate + L-glutamine -> 4-amino-4-deoxychorismate + L-glutamate | cytosol | 2.6.1.85 | 760787.3.1821_21.peg or 760787.3.650_22.peg | -
4-aminobenzoate synthase | 4-amino-4-deoxychorismate -> 4-Aminobenzoate + H+ + Pyruvate | cytosol | 4.1.3.38 | 760787.3.650_22.peg | -
dihydropteroate synthase | 2-Amino-4-hydroxy-6-hydroxymethyl-7,8-dihydropteridine + 4-Aminobenzoate -> Dihydropteroate + H2O | cytosol | 2.5.1.15 | SPAR46_RS05165 | -
dihydrofolate synthase | ATP + Dihydropteroate + L-glutamate -> ADP + 7,8-Dihydrofolate + H+ + phosphate | cytosol | 6.3.2.12 | 760787.3.194_11_19.peg or 760787.3.293_11_19.peg | -
dihydrofolate reductase | 7,8-Dihydrofolate + NADP+ <-> Folate + NADPH | cytosol | 1.5.1.3 | SPAR46_RS10880 | -
Dihydrofolate Reductase | 7,8-Dihydrofolate + H+ + NADPH <-> NADP+ + 5,6,7,8-Tetrahydrofolate | cytosol | 1.5.1.3 | 760787.3.1558_12.peg | -
TetrahydrofolateL-glutamate gamma-ligase (ADP-forming) | ATP + L-glutamate + 5,6,7,8-Tetrahydrofolate -> ADP + H+ + phosphate + Tetrahydrofolyl-[Glu](2) | cytosol | 6.3.2.17 | 760787.3.194_11_19.peg or 760787.3.293_11_19.peg | -
Formate-Tetrahydrofolate Ligase | ATP + Formate + 5,6,7,8-Tetrahydrofolate -> 10-Formyltetrahydrofolate + ADP + phosphate | cytosol | 6.3.2.17 | SPAR46_RS09360 | -
Folylpolyglutamate Synthetase (10Fthf) | 10-Formyltetrahydrofolate + ATP + 4 L-glutamate -> 10-formyltetrahydrofolate-[Glu](5) + ADP + 3 H2O + H+ + phosphate | cytosol | 6.3.2.17 | (SPAR46_RS05170 or SPAR46_RS04710) and (SPAR46_RS04710 or SPAR46_RS05170) | -
Methenyltetrahydrofolate Cyclohydrolase | H2O + 5,10-Methenyltetrahydrofolate <-> 10-Formyltetrahydrofolate + H+ | cytosol | 3.5.4.9 | SPAR46_RS09360 or (SPAR46_RS07505 and SPAR46_RS07505) | -
dihydropteroate synthase | 2-Amino-4-hydroxy-6-hydroxymethyl-7,8-dihydropteridine diphosphate + 4-Aminobenzoate -> Dihydropteroate + Diphosphate | cytosol | 2.5.1.15 | 760787.3.292.peg | -
alkaline phosphatase (Dihydroneopterin) | 7,8-dihydroneopterin 3-triphosphate(4-) + 3 H2O -> Dihydroneopterin + 2 H+ + 3 phosphate | cytosol | 3.1.3.1 | SPAR46_RS0103535 | -
dihydroneopterin aldolase | Dihydroneopterin -> 2-Amino-4-hydroxy-6-hydroxymethyl-7,8-dihydropteridine + glycolaldehyde | cytosol | 4.1.2.25 | 760787.3.295_7.peg | -
2-amino-4-hydroxy-6-hydroxymethyldihydropteridine diphosphokinase | 2-Amino-4-hydroxy-6-hydroxymethyl-7,8-dihydropteridine + ATP -> 2-Amino-4-hydroxy-6-hydroxymethyl-7,8-dihydropteridine diphosphate + AMP + H+ | cytosol | 2.7.6.3 | 760787.3.295_7.peg | -
Meso-diaminopimelate D-dehydrogenase | meso-2,6-Diaminoheptanedioate + H2O + NADP+ <-> H+ + L-2-Amino-6-oxopimelate + NADPH + Ammonium | cytosol | 1.4.1.16 | 760787.3.1983.peg | -
Dihydroneopterin triphosphate pyrophosphatase | 7,8-dihydroneopterin 3-triphosphate(4-) + H2O -> Dihydroneopterin monophosphate + H+ + Diphosphate | cytosol | 3.6.1.- | - | -
Dihydroneopterin monophosphate dephosphorylase | Dihydroneopterin monophosphate + H2O -> Dihydroneopterin + phosphate | cytosol | 3.6.1.- | - | -
5-Formethyltetrahydrofolate Cyclo-Ligase | 5-formyltetrahydrofolate(2-) + ATP -> ADP + 5,10-Methenyltetrahydrofolate + phosphate | cytosol | 6.3.3.2 | SPAR46_RS13655 | -
Methylenetetrahydrofolate Dehydrogenase (NADP) | 5,10-Methylenetetrahydrofolate + NADP+ <-> 5,10-Methenyltetrahydrofolate + NADPH | cytosol | 1.5.1.5 | SPAR46_RS07505 and SPAR46_RS07505 | -
methylenetetrahydrofolate reductase NADPH2 | 5-Methyltetrahydrofolate + NADP+ <-> 2 H+ + 5,10-Methylenetetrahydrofolate + NADPH | cytosol | 1.5.1.20 | SPAR46_RS06395 | -
GTP 7, 8-8, 9-Dihydrolase | GTP + H2O -> Formamidopyrimidine nucleoside triphosphate | cytosol | 3.5.4.16 | SPAR46_RS05175 | -
Formamidopyrimidine Nucleoside Triphosphate 7, 8-8, 9-Dihydrolase | Formamidopyrimidine nucleoside triphosphate + H2O -> 2,5-Diaminopyrimidine nucleoside triphosphate + Formate + H+ | cytosol | 3.5.4.16 | SPAR46_RS05175 | -
GTP 7, 8-8, 9-Dihydrolase | 2,5-Diaminopyrimidine nucleoside triphosphate -> 2,5-Diamino-6-(5-triphosphoryl-3,4-trihydroxy-2-oxopentyl)- amino-4-oxopyrimidine | cytosol | 3.5.4.16 | SPAR46_RS05175 | -
2-Amino-4-Hydroxy-6- (Erythro-1, 2, 3-Trihydroxypropyl) Dihydropteridine Triphosphate 7, 8-8, 9-Dihydrolase | 7,8-dihydroneopterin 3-triphosphate(4-) + H2O -> 2,5-Diamino-6-(5-triphosphoryl-3,4-trihydroxy-2-oxopentyl)- amino-4-oxopyrimidine | cytosol | 3.5.4.16 | SPAR46_RS05175 | -

Genes: 760787.3.650_22.peg, 760787.3.1821_21.peg, SPAR46_RS0103535, 760787.3.1983.peg, SPAR46_RS10880, 760787.3.1558_12.peg, 760787.3.194_11_19.peg, 760787.3.293_11_19.peg, 760787.3.295_7.peg, SPAR46_RS05165, 760787.3.292.peg, SPAR46_RS05170, SPAR46_RS04710, SPAR46_RS13655, SPAR46_RS09360, SPAR46_RS06395, SPAR46_RS07505, SPAR46_RS05175